One subsystem of Model Exported from COBRA Toolbox (felipeg210303/GEMcompare), a genome-scale metabolic model of an organism or community that the file does not name: 99 reactions and 55 genes.

reaction | equation | compartment | EC | gene rule | PMID
acyl CoA dehydrogenase octanoyl CoA | Nicotinamide adenine dinucleotide + Octanoyl_CoA <-> H + Nicotinamide adenine dinucleotide reduced + trans Oct 2 enoyl CoA | cytoplasm | 1.3.99.3 | BG11321 or BG11239 | -
3 hydroxyacyl CoA dehydratase 3 hydroxyoctanoyl CoA | S 3 Hydroxyoctanoyl CoA <-> H2O + trans Oct 2 enoyl CoA | cytoplasm | 4.2.1.17, 4.2.1.74 | BG13457 or BG12331 | -
acyl CoA dehydrogenase decanoyl CoA | Decanoyl_CoA + Nicotinamide adenine dinucleotide <-> trans Dec 2 enoyl CoA + H + Nicotinamide adenine dinucleotide reduced | cytoplasm | 1.3.99.3 | BG11239 or BG11321 | -
3 hydroxyacyl CoA dehydratase 3 hydroxydecanoyl CoA | S 3 Hydroxydecanoyl CoA <-> trans Dec 2 enoyl CoA + H2O | cytoplasm | 4.2.1.17, 4.2.1.74 | BG13457 or BG12331 | -
acyl CoA dehydrogenase dodecanoyl CoA | Dodecanoyl CoA n C120CoA + Nicotinamide adenine dinucleotide <-> H + Nicotinamide adenine dinucleotide reduced + trans Dodec 2 enoyl CoA | cytoplasm | - | BG11321 or BG11239 | -
3 hydroxyacyl CoA dehydratase 3 hydroxydodecanoyl CoA | S 3 Hydroxydodecanoyl CoA <-> H2O + trans Dodec 2 enoyl CoA | cytoplasm | 4.2.1.17, 4.2.1.74 | BG12331 or BG13457 | -
Glycerophosphodiester phosphodiesterase sn Glycero 3 phosphocholine | sn Glycero 3 phosphocholine + H2O -> Choline + sn Glycerol 3 phosphate + H | cytoplasm | 3.1.4.2, 3.1.4.46 | BG10646 | -
CDPdiacylglycerolsn glycerol 3 phosphate 3 phosphatidyltransferase | 0.01 CDPdiacylglycerol B subtilis + sn Glycerol 3 phosphate -> CMP + H + 0.01 phosphatidylglycerophosphate B subtilis | cytoplasm | - | BG11373 | -
Phosphatidylglycerophosphate phosphohydrolase | H2O + 0.01 phosphatidylglycerophosphate B subtilis -> 0.01 phosphatidylglycerol B subtils + Phosphate | cytoplasm | - | - | -
cardiolipin synthase | 0.02 phosphatidylglycerol B subtils -> 0.01 cardiolipin B subtilis + Glycerol | cytoplasm | - | BG11310 or BG11305 or BG12483 | -
lysylphosphatidylglycerol synthesis | ATP + L_Lysine + 0.01 phosphatidylglycerol B subtils -> AMP + H + 0.01 lysylphophatidylglycerol + Diphosphate | cytoplasm | - | BG12900 | -
glycerol 3 phosphate O acyltransferase | 0.07 Iso C170 CoA + 0.17 Anteiso C170 CoA + 0.01 Iso C140 CoA + 0.2 Iso C150 CoA + 0.34 Anteiso C150 CoA + 0.05 Iso C160 CoA + sn Glycerol 3 phosphate + 0.1 Palmitoyl CoA n C160CoA + 0.03 Stearyl CoA n C180CoA + 0.03 Tetradecanoyl CoA n C140CoA -> 0.01 1 Acyl sn glycerol 3 phsophate + Coenzyme_A | cytoplasm | - | - | -
1 acylglycerol 3 phosphate O acyltransferase | 0.01 1 Acyl sn glycerol 3 phsophate + 0.07 Iso C170 CoA + 0.17 Anteiso C170 CoA + 0.01 Iso C140 CoA + 0.2 Iso C150 CoA + 0.34 Anteiso C150 CoA + 0.05 Iso C160 CoA + 0.1 Palmitoyl CoA n C160CoA + 0.03 Stearyl CoA n C180CoA + 0.03 Tetradecanoyl CoA n C140CoA <-> 0.01 1 2 diacyl sn glycerol 3 phosphate + Coenzyme_A | cytoplasm | - | BG13021 | -
phosphatidic acid phosphatase | 0.01 1 2 diacyl sn glycerol 3 phosphate + H2O -> 0.01 1 2 diacylglycerol + Phosphate | cytoplasm | - | - | -
diacylglycerol kinase | 0.01 1 2 diacylglycerol + ATP -> 0.01 1 2 diacyl sn glycerol 3 phosphate + ADP + H | cytoplasm | - | BG11040 | -
phosphatidate cytidylyltransferase | 0.01 1 2 diacyl sn glycerol 3 phosphate + CTP + H -> 0.01 CDPdiacylglycerol B subtilis + Diphosphate | cytoplasm | - | BG12575 | -
CDPdiacylglycerol serine O phosphatidyltransferase | 0.01 CDPdiacylglycerol B subtilis + L_Serine -> CMP + H + 0.01 phosphatidylserine B subtilis | cytoplasm | - | BG11012 | -
phosphatidylserine decarboxylase | 0.01 phosphatidylserine B subtilis -> CO2 + 0.01 phosphatidylethanolamine B subtilis | cytoplasm | - | BG11013 | -
UDP glucosyltransferase monoglucosyl | 0.01 1 2 diacylglycerol + UDPglucose -> H + 0.01 monoglucosyl 1 2 diacylglycerol + UDP | cytoplasm | - | BG11611 | -
UDP glucosyltransferase triglucosyl | 0.01 1 2 diacylglycerol + 3 UDPglucose -> 3 H + 0.01 triglucosyl 1 2 diacylglycerol + 3 UDP | cytoplasm | - | BG11611 | -
UDP glucosyltransferase diglucosyl | 0.01 1 2 diacylglycerol + 2 UDPglucose -> 0.01 diglucosyl 1 2 diacylglycerol + 2 H + 2 UDP | cytoplasm | - | BG11611 | -
acetyl CoA C acyltransferase 2 Methyl 3 acetoacetyl CoA | 2 Methyl 3 acetoacetyl CoA + Coenzyme_A <-> Acetyl_CoA + Propanoyl_CoA | cytoplasm | - | BG14023 | -
acetyl CoA C acetyltransferase | 2 Acetyl_CoA <-> Acetoacetyl_CoA + Coenzyme_A | cytoplasm | 2.3.1.9 | BG11319 | -
3 hydroxyacyl CoA dehydrogenase acetoacetyl CoA | Acetoacetyl_CoA + H + Nicotinamide adenine dinucleotide reduced <-> S 3 Hydroxybutyryl CoA + Nicotinamide adenine dinucleotide | cytoplasm | 1.1.1.35 | BG14024 or BG11320 | -
3 hydroxyacyl CoA dehydratase 3 hydroxybutanoyl CoA | S 3 Hydroxybutyryl CoA <-> trans But 2 enoyl CoA + H2O | cytoplasm | 4.2.1.150, 4.2.1.17, 4.2.1.55 | BG13457 or BG12331 | -
acyl CoA dehydrogenase butanoyl CoA | trans But 2 enoyl CoA + H + Nicotinamide adenine dinucleotide reduced <-> Butanoyl_CoA + Nicotinamide adenine dinucleotide | cytoplasm | 1.3.1.44, 1.3.1.9, 1.3.99.2 | BG14022 or BG11321 or BG11239 or BG13461 or BG12080 | -
acetyl CoA C acyltransferase butanoyl CoA | Acetyl_CoA + Butanoyl_CoA <-> 3 Oxohexanoyl CoA + Coenzyme_A | cytoplasm | 2.3.1.16, 2.3.1.9 | BG14023 | -
3 hydroxyacyl CoA dehydrogenase 3 oxohexanoyl CoA | 3 Oxohexanoyl CoA + H + Nicotinamide adenine dinucleotide reduced <-> S 3 Hydroxyhexanoyl CoA + Nicotinamide adenine dinucleotide | cytoplasm | 1.1.1.211, 1.1.1.35 | BG14024 | -
3 hydroxyacyl CoA dehydratase 3 hydroxyhexanoyl CoA | S 3 Hydroxyhexanoyl CoA <-> H2O + trans Hex 2 enoyl CoA | cytoplasm | 4.2.1.17, 4.2.1.74 | BG12331 or BG13457 | -
acyl CoA dehydrogenase hexanoyl CoA | H + trans Hex 2 enoyl CoA + Nicotinamide adenine dinucleotide reduced <-> Hexanoyl_CoA + Nicotinamide adenine dinucleotide | cytoplasm | 1.3.1.44 | BG11239 or BG11321 | -
acetyl CoA C acyltransferase hexanoyl CoA | Acetyl_CoA + Hexanoyl_CoA <-> 3 Oxooctanoyl CoA + Coenzyme_A | cytoplasm | 2.3.1.9 | BG14023 | -
3 hydroxyacyl CoA dehydrogenase 3 oxooctanoyl CoA | 3 Oxooctanoyl CoA + H + Nicotinamide adenine dinucleotide reduced <-> S 3 Hydroxyoctanoyl CoA + Nicotinamide adenine dinucleotide | cytoplasm | 1.1.1.211, 1.1.1.35 | BG14024 | -
acetyl CoA C acyltransferase octanoyl CoA | Acetyl_CoA + Octanoyl_CoA <-> 3 Oxodecanoyl CoA + Coenzyme_A | cytoplasm | 2.3.1.16, 2.3.1.9 | BG14023 | -
3 hydroxyacyl CoA dehydrogenase 3 oxodecanoyl CoA | 3 Oxodecanoyl CoA + H + Nicotinamide adenine dinucleotide reduced <-> S 3 Hydroxydecanoyl CoA + Nicotinamide adenine dinucleotide | cytoplasm | 1.1.1.211, 1.1.1.35 | BG14024 | -
acetyl CoA C acyltransferase decanoyl CoA | Acetyl_CoA + Decanoyl_CoA <-> 3 Oxododecanoyl CoA + Coenzyme_A | cytoplasm | 2.3.1.9 | BG14023 | -
3 hydroxyacyl CoA dehydrogenase 3 oxododecanoyl CoA | 3 Oxododecanoyl CoA + H + Nicotinamide adenine dinucleotide reduced <-> S 3 Hydroxydodecanoyl CoA + Nicotinamide adenine dinucleotide | cytoplasm | 1.1.1.211, 1.1.1.35 | BG14024 | -
acetyl CoA C acyltransferase dodecanoyl CoA | Acetyl_CoA + Dodecanoyl CoA n C120CoA <-> 3 Oxotetradecanoyl CoA + Coenzyme_A | cytoplasm | 2.3.1.16, 2.3.1.9 | BG14023 | -
3 hydroxyacyl CoA dehydrogenase 3 oxotetradecanoyl CoA | 3 Oxotetradecanoyl CoA + H + Nicotinamide adenine dinucleotide reduced <-> S 3 Hydroxytetradecanoyl CoA + Nicotinamide adenine dinucleotide | cytoplasm | 1.1.1.211, 1.1.1.35 | BG14024 | -
3 hydroxyacyl CoA dehydratase 3 hydroxytetradecanoyl CoA | S 3 Hydroxytetradecanoyl CoA <-> H2O + trans Tetradec 2 enoyl CoA | cytoplasm | 4.2.1.17, 4.2.1.74 | BG13457 or BG12331 | -
acyl CoA dehydrogenase tetradecanoyl CoA | Nicotinamide adenine dinucleotide + Tetradecanoyl CoA n C140CoA <-> H + Nicotinamide adenine dinucleotide reduced + trans Tetradec 2 enoyl CoA | cytoplasm | 1.3.99.3 | BG11239 or BG11321 | -
acetyl CoA C acyltransferase tetradecanoyl CoA | Acetyl_CoA + Tetradecanoyl CoA n C140CoA <-> 3 Oxohexadecanoyl CoA + Coenzyme_A | cytoplasm | 2.3.1.155, 2.3.1.16, 2.3.1.9 | BG14023 | -
3 hydroxyacyl CoA dehydrogenase 3 oxohexadecanoyl CoA | 3 Oxohexadecanoyl CoA + H + Nicotinamide adenine dinucleotide reduced <-> S 3 Hydroxyhexadecanoyl CoA + Nicotinamide adenine dinucleotide | cytoplasm | 1.1.1.211, 1.1.1.35 | BG14024 | -
3 hydroxyacyl CoA dehydratase 3 hydroxyhexadecanoyl CoA | S 3 Hydroxyhexadecanoyl CoA <-> H2O + trans Hexadec 2 enoyl CoA | cytoplasm | 4.2.1.17, 4.2.1.74 | BG13457 or BG12331 | -
acyl CoA dehydrogenase hexadecanoyl CoA | Nicotinamide adenine dinucleotide + Palmitoyl CoA n C160CoA <-> H + trans Hexadec 2 enoyl CoA + Nicotinamide adenine dinucleotide reduced | cytoplasm | - | BG11321 or BG11239 | -
acyl carrier protein synthase | apoprotein acyl carrier protein + Coenzyme_A -> acyl carrier protein + H + Adenosine 3 5 bisphosphate | cytoplasm | 2.7.8.7 | BG12089 | -
acyl carrier protein phosphodiesterase | acyl carrier protein + H2O -> apoprotein acyl carrier protein + H + Pantetheine 4 phosphate | cytoplasm | - | BG13523 | -
fatty acid CoA ligase tetradecanoate | ATP + Coenzyme_A + tetradecanoate C140 <-> AMP + Diphosphate + Tetradecanoyl CoA n C140CoA | cytoplasm | - | BG13064 or BG13057 or BG13460 or BG11946 | -
fatty acid CoA ligase Iso C140 | ATP + Coenzyme_A + Fatty acid Iso C140 <-> AMP + Iso C140 CoA + Diphosphate | cytoplasm | - | BG13460 or BG13064 or BG11946 or BG13057 | -
fatty acid CoA ligase Iso C150 | ATP + Coenzyme_A + Fatty acid Iso C150 <-> AMP + Iso C150 CoA + Diphosphate | cytoplasm | - | BG13064 or BG13460 or BG11946 or BG13057 | -
fatty acid CoA ligase anteiso C150 | ATP + Coenzyme_A + Fatty acid Anteiso C150 <-> AMP + Anteiso C150 CoA + Diphosphate | cytoplasm | - | BG11946 or BG13460 or BG13064 or BG13057 | -
fatty acid CoA ligase hexadecanoate | ATP + Coenzyme_A + hexadecanoate n C160 <-> AMP + Palmitoyl CoA n C160CoA + Diphosphate | cytoplasm | 6.2.1.3 | BG13057 or BG13064 or BG13460 or BG11946 | -
fatty acid CoA ligase Iso C160 | ATP + Coenzyme_A + Fatty acid iso C160 <-> AMP + Iso C160 CoA + Diphosphate | cytoplasm | - | BG13057 or BG13064 or BG13460 or BG11946 | -
fatty acid CoA ligase hexadecenoate | ATP + Coenzyme_A + hexadecenoate n C161 <-> AMP + Hexadecenoyl CoA n C161CoA + Diphosphate | cytoplasm | - | BG11946 or BG13057 or BG13064 or BG13460 | -
fatty acid CoA ligase Iso C161 | ATP + Coenzyme_A + Fatty acid Iso C161 <-> AMP + Iso C161 CoA + Diphosphate | cytoplasm | - | BG11946 or BG13460 or BG13057 or BG13064 | -
fatty acid CoA ligase Iso C170 | ATP + Coenzyme_A + Fatty acid Iso C170 <-> AMP + Iso C170 CoA + Diphosphate | cytoplasm | - | BG13064 or BG13460 or BG13057 or BG11946 | -
fatty acid CoA ligase anteiso C170 | ATP + Coenzyme_A + Fatty acid Anteiso C170 <-> AMP + Anteiso C170 CoA + Diphosphate | cytoplasm | - | BG11946 or BG13057 or BG13064 or BG13460 | -
fatty acid CoA ligase Iso C171 | ATP + Coenzyme_A + Fatty acid Iso C171 <-> AMP + Iso C171 CoA + Diphosphate | cytoplasm | - | BG13057 or BG13064 or BG13460 or BG11946 | -
fatty acid CoA ligase anteiso C171 | ATP + Coenzyme_A + Fatty acid Anteiso C171 <-> AMP + Anteiso C171 CoA + Diphosphate | cytoplasm | - | BG13057 or BG13064 or BG13460 or BG11946 | -
fatty acid CoA ligase octadecanoate | ATP + Coenzyme_A + octadecanoate n C180 <-> AMP + Diphosphate + Stearyl CoA n C180CoA | cytoplasm | 6.2.1.3 | BG13057 or BG13064 or BG13460 or BG11946 | -
fatty acid CoA ligase octadecenoate | ATP + Coenzyme_A + octadecenoate n C181 <-> AMP + Octadecenoyl CoA n C181CoA + Diphosphate | cytoplasm | - | BG13460 or BG13057 or BG13064 or BG11946 | -
2 oxoisovalerate dehydrogenase acylating 4 methyl 2 oxopentaoate | 4 Methyl 2 oxopentanoate + Coenzyme_A + Nicotinamide adenine dinucleotide <-> CO2 + Isovaleryl_CoA + Nicotinamide adenine dinucleotide reduced | cytoplasm | - | BG10307 and BG10306 and BG10305 and BG11725 | -
b ketoacyl synthetase Iso C170 | 17 H + Isovaleryl_CoA + 6 Malonyl_CoA + 12 Nicotinamide adenine dinucleotide phosphate reduced -> 6 CO2 + 7 Coenzyme_A + Fatty acid Iso C170 + 5 H2O + 12 Nicotinamide adenine dinucleotide phosphate | cytoplasm | 2.3.1.41 | (BG11836 and BG13128 and BG11535 and BG13127 and BG13152 and BG11225) or (BG11836 and BG13128 and BG11535 and BG13048 and BG12221 and BG12496) | -
2 oxoisovalerate dehydrogenase acylating 3 methyl 2 oxobutanoate | 3 Methyl 2 oxobutanoate + Coenzyme_A + Nicotinamide adenine dinucleotide -> CO2 + Isobutyryl_CoA + Nicotinamide adenine dinucleotide reduced | cytoplasm | 1.2.1.25 | BG10307 and BG10306 and BG10305 and BG11725 | -
acyl CoA dehydrogenase isobutyryl CoA | 2 Isobutyryl_CoA + O2 -> 2 2 Methylprop 2 enoyl CoA + 2 H2O | cytoplasm | - | BG12080 or BG13461 or BG14022 | -
enoyl CoA hydratase bacterial | 2 Methylprop 2 enoyl CoA + H2O + H <-> S 3 Hydroxyisobutyryl CoA | cytoplasm | 4.2.1.17 | BG13457 or BG12331 | -
b ketoacyl synthetase Iso C140 | 14 H + Isobutyryl_CoA + 5 Malonyl_CoA + 10 Nicotinamide adenine dinucleotide phosphate reduced -> 5 CO2 + 6 Coenzyme_A + Fatty acid Iso C140 + 4 H2O + 10 Nicotinamide adenine dinucleotide phosphate | cytoplasm | 2.3.1.41 | (BG11836 and BG13128 and BG11535 and BG13127 and BG13152 and BG11225) or (BG11836 and BG13128 and BG11535 and BG13048 and BG12221 and BG12496) | -
2 oxoisovalerate dehydrogenase acylating 3 methyl 2 oxopentanoate | S 3 Methyl 2 oxopentanoate + Coenzyme_A + Nicotinamide adenine dinucleotide -> 2 Methylbutanoyl CoA + CO2 + Nicotinamide adenine dinucleotide reduced | cytoplasm | 1.2.1, 1.2.1.25 | BG10307 and BG10306 and BG10305 and BG11725 | -
acyl CoA dehydrogenase 2 methylbutnoyl CoA | 2 2 Methylbutanoyl CoA + O2 -> 2 trans 2 Methylbut 2 enoyl CoA + 2 H2O | cytoplasm | 1.3.99.2 | BG13461 or BG14022 or BG12080 | -
2 Methylprop 2 enoyl CoA 2 Methylbut 2 enoyl CoA | trans 2 Methylbut 2 enoyl CoA + H2O <-> S 3 Hydroxy 2 methylbutyryl CoA | cytoplasm | - | BG13457 or BG12331 | -
3 hydroxyacyl CoA dehydrogenase 2 Methylacetoacetyl CoA | S 3 Hydroxy 2 methylbutyryl CoA + Nicotinamide adenine dinucleotide <-> 2 Methyl 3 acetoacetyl CoA + H + Nicotinamide adenine dinucleotide reduced | cytoplasm | - | BG14024 | -
b ketoacyl synthetase Anteiso C171 | 2 Methylbutanoyl CoA + 16 H + 6 Malonyl_CoA + 11 Nicotinamide adenine dinucleotide phosphate reduced -> 6 CO2 + 7 Coenzyme_A + Fatty acid Anteiso C171 + 5 H2O + 11 Nicotinamide adenine dinucleotide phosphate | cytoplasm | 2.3.1.41 | (BG11836 and BG13128 and BG11535 and BG13127 and BG13152 and BG11225) or (BG11836 and BG13128 and BG11535 and BG13048 and BG12221 and BG12496) | -
b ketoacyl synthetase Anteiso C170 | 2 Methylbutanoyl CoA + 17 H + 6 Malonyl_CoA + 12 Nicotinamide adenine dinucleotide phosphate reduced -> 6 CO2 + 7 Coenzyme_A + Fatty acid Anteiso C170 + 5 H2O + 12 Nicotinamide adenine dinucleotide phosphate | cytoplasm | 2.3.1.41 | (BG11836 and BG13128 and BG11535 and BG13152 and BG11225) or (BG11836 and BG13128 and BG11535 and BG13048 and BG12221 and BG12496) | -
b ketoacyl synthetase Anteiso C150 | 2 Methylbutanoyl CoA + 14 H + 5 Malonyl_CoA + 10 Nicotinamide adenine dinucleotide phosphate reduced -> 5 CO2 + 6 Coenzyme_A + Fatty acid Anteiso C150 + 4 H2O + 10 Nicotinamide adenine dinucleotide phosphate | cytoplasm | 2.3.1.41 | (BG11836 and BG13128 and BG11535 and BG13127 and BG13152 and BG11225) or (BG11836 and BG13128 and BG11535 and BG13048 and BG12221 and BG12496) | -
b ketoacyl synthetase Iso C161 | 16 H + Isobutyryl_CoA + 6 Malonyl_CoA + 11 Nicotinamide adenine dinucleotide phosphate reduced -> 6 CO2 + 7 Coenzyme_A + Fatty acid Iso C161 + 5 H2O + 11 Nicotinamide adenine dinucleotide phosphate | cytoplasm | 2.3.1.41 | (BG11836 and BG13128 and BG11535 and BG13048 and BG12221 and BG12496) or (BG11836 and BG13128 and BG11535 and BG13127 and BG13152 and BG11225) | -
b ketoacyl synthetase Iso C160 | 17 H + Isobutyryl_CoA + 6 Malonyl_CoA + 12 Nicotinamide adenine dinucleotide phosphate reduced -> 6 CO2 + 7 Coenzyme_A + Fatty acid iso C160 + 5 H2O + 12 Nicotinamide adenine dinucleotide phosphate | cytoplasm | 2.3.1.41 | (BG11836 and BG13128 and BG11535 and BG13127 and BG13152 and BG11225) or (BG11836 and BG13128 and BG11535 and BG13048 and BG12221 and BG12496) | -
b ketoacyl synthetase Iso C150 | 14 H + Isovaleryl_CoA + 5 Malonyl_CoA + 10 Nicotinamide adenine dinucleotide phosphate reduced -> 5 CO2 + 6 Coenzyme_A + Fatty acid Iso C150 + 4 H2O + 10 Nicotinamide adenine dinucleotide phosphate | cytoplasm | 2.3.1.41 | (BG11836 and BG13128 and BG11535 and BG13048 and BG12221 and BG12496) or (BG11836 and BG13128 and BG11535 and BG13127 and BG13152 and BG11225) | -
b ketoacyl synthetase Iso C171 | 16 H + Isovaleryl_CoA + 6 Malonyl_CoA + 11 Nicotinamide adenine dinucleotide phosphate reduced -> 6 CO2 + 7 Coenzyme_A + Fatty acid Iso C171 + 5 H2O + 11 Nicotinamide adenine dinucleotide phosphate | cytoplasm | 2.3.1.41 | (BG11836 and BG13128 and BG11535 and BG13048 and BG12221 and BG12496) or (BG11836 and BG13128 and BG11535 and BG13127 and BG13152 and BG11225) | -
acetyl CoA carboxylase | Acetyl_CoA + ATP + Bicarbonate -> ADP + H + Malonyl_CoA + Phosphate | cytoplasm | 6.4.1.2 | BG12557 and BG13926 and BG11383 and BG11384 and BG11206 | -
b ketoacyl synthetase n C180 | Acetyl_CoA + 23 H + 8 Malonyl_CoA + 16 Nicotinamide adenine dinucleotide phosphate reduced -> 8 CO2 + 9 Coenzyme_A + 7 H2O + 16 Nicotinamide adenine dinucleotide phosphate + octadecanoate n C180 | cytoplasm | 2.3.1.41 | (BG11836 and BG13128 and BG11535 and BG13127 and BG13152 and BG11225) or (BG11836 and BG13128 and BG11535 and BG13048 and BG12221 and BG12496) | -
b ketoacyl synthetase n C181 | Acetyl_CoA + 22 H + 8 Malonyl_CoA + 15 Nicotinamide adenine dinucleotide phosphate reduced -> 8 CO2 + 9 Coenzyme_A + 7 H2O + 15 Nicotinamide adenine dinucleotide phosphate + octadecenoate n C181 | cytoplasm | - | (BG11836 and BG13128 and BG11535 and BG13048 and BG12221 and BG12496) or (BG11836 and BG13128 and BG11535 and BG13127 and BG13152 and BG11225) | -
b ketoacyl synthetase n C140 | Acetyl_CoA + 17 H + 6 Malonyl_CoA + 12 Nicotinamide adenine dinucleotide phosphate reduced -> 6 CO2 + 7 Coenzyme_A + 5 H2O + 12 Nicotinamide adenine dinucleotide phosphate + tetradecanoate C140 | cytoplasm | 2.3.1.41 | (BG11836 and BG13128 and BG11535 and BG13127 and BG13152 and BG11225) or (BG11836 and BG13128 and BG11535 and BG13048 and BG12221 and BG12496) | -
b ketoacyl synthetase n C161 | Acetyl_CoA + 19 H + 7 Malonyl_CoA + 13 Nicotinamide adenine dinucleotide phosphate reduced -> 7 CO2 + 8 Coenzyme_A + 6 H2O + hexadecenoate n C161 + 13 Nicotinamide adenine dinucleotide phosphate | cytoplasm | - | (BG11836 and BG13128 and BG11535 and BG13127 and BG13152 and BG11225) or (BG11836 and BG13128 and BG11535 and BG13048 and BG12221 and BG12496) | -
b ketoacyl synthetase palmitate n C160 | Acetyl_CoA + 20 H + 7 Malonyl_CoA + 14 Nicotinamide adenine dinucleotide phosphate reduced -> 7 CO2 + 8 Coenzyme_A + 6 H2O + hexadecanoate n C160 + 14 Nicotinamide adenine dinucleotide phosphate | cytoplasm | 2.3.1.41, 2.3.1.85 | (BG11836 and BG13128 and BG11535 and BG13152 and BG11225) or (BG11836 and BG13128 and BG11535 and BG13048 and BG12221 and BG12496) | -
Glycerophosphodiester phosphodiesterase Glycerophosphoethanolamine | sn Glycero 3 phosphoethanolamine + H2O -> Ethanolamine + sn Glycerol 3 phosphate + H | cytoplasm | 3.1.4.2, 3.1.4.46 | BG10646 | -
Glycerophosphodiester phosphodiesterase Glycerophosphoglycerol | Glycerophosphoglycerol + H2O -> sn Glycerol 3 phosphate + Glycerol + H | cytoplasm | 3.1.4.46 | BG10646 | -
3 hydroxyacyl CoA dehydrogenase | S 3 hydroxyisobutyrate + Nicotinamide adenine dinucleotide -> H + S Methylmalonate semialdehyde + Nicotinamide adenine dinucleotide reduced | cytoplasm | - | BG14024 | -
hydroxymethylglutaryl CoA lyase | Hydroxymethylglutaryl_CoA -> Acetoacetate + Acetyl_CoA | cytoplasm | 4.1.3.4 | BG13458 | -
2 C methyl D erythritol 2 4 cyclodiphosphate synthase | 2 phospho 4 cytidine 5 diphospho 2 C methyl D erythritol -> 2 C methyl D erythritol 2 4 cyclodiphosphate + CMP | cytoplasm | 4.6.1.12 | BG10153 | -
2C methyl D erythritol 2 4 cyclodiphosphate dehydratase | 2 C methyl D erythritol 2 4 cyclodiphosphate + Nicotinamide adenine dinucleotide reduced -> 1 hydroxy 2 methyl 2 E butenyl 4 diphosphate + H2O + Nicotinamide adenine dinucleotide | cytoplasm | - | BG11671 | -
1 hydroxy 2 methyl 2 E butenyl 4 diphosphate reductase dmpp | 1 hydroxy 2 methyl 2 E butenyl 4 diphosphate + H + Nicotinamide adenine dinucleotide reduced -> Dimethylallyl_diphosphate + H2O + Nicotinamide adenine dinucleotide | cytoplasm | 1.17.1.2 | BG11662 | -
dimethylallyltranstransferase | Dimethylallyl_diphosphate + Isopentenyl_diphosphate -> Geranyl_diphosphate + Diphosphate | cytoplasm | 2.5.1.1 | BG11714 | -
geranyltranstransferase | Geranyl_diphosphate + Isopentenyl_diphosphate -> Farnesyl_diphosphate + Diphosphate | cytoplasm | 2.5.1.10 | BG11714 | -
farnesyltranstransferase | Farnesyl_diphosphate + Isopentenyl_diphosphate -> Geranylgeranyl_diphosphate + Diphosphate | cytoplasm | 2.5.1.29 | - | -
geranylgeranyltranstransferase | Geranylgeranyl_diphosphate + Isopentenyl_diphosphate -> all trans Pentaprenyl diphosphate + Diphosphate | cytoplasm | 2.5.1.81 | - | -
trans pentaprenyltranstransferase | Isopentenyl_diphosphate + all trans Pentaprenyl diphosphate -> all trans Hexaprenyl diphosphate + Diphosphate | cytoplasm | 2.5.1.- | - | -
isopentenyl diphosphate D isomerase | Isopentenyl_diphosphate <-> Dimethylallyl_diphosphate | cytoplasm | 5.3.3.2 | BG11440 | -
1 hydroxy 2 methyl 2 E butenyl 4 diphosphate reductase ipdp | 1 hydroxy 2 methyl 2 E butenyl 4 diphosphate + H + Nicotinamide adenine dinucleotide reduced -> H2O + Isopentenyl_diphosphate + Nicotinamide adenine dinucleotide | cytoplasm | 1.17.1.2 | BG11662 | -
di trans poly cis Decaprenyl diphosphateisopentenyl diphosphate undecaprenylcistransferase | 7 Isopentenyl_diphosphate + trans trans cis Geranylgeranyl pyrophosphate -> di trans poly cis Undecaprenyl diphosphate + 7 Diphosphate | cytoplasm | - | BG13408 | -
2 C methyl D erythritol 4 phosphate cytidylyltransferase | 2 C methyl D erythritol 4 phosphate + CTP + H -> 4 cytidine 5 diphospho 2 C methyl D erythritol + Diphosphate | cytoplasm | 2.7.7.60 | BG10152 | -

Genes: BG14023, BG11319, BG12557, BG13926, BG11383, BG11384, BG11206, BG14022, BG11321, BG11239, BG13461, BG12080, BG12089, BG13523, BG13021, BG11373, BG11012, BG11310, BG11305, BG12483, BG11040, BG11714, BG11662, BG13457, BG12331, BG13064, BG13057, BG13460, BG11946, BG10646, BG14024, BG11320, BG13458, BG11440, BG13408, BG11836, BG13128, BG11535, BG13127, BG13152, BG11225, BG13048, BG12221, BG12496, BG12900, BG11671, BG10153, BG10152, BG10307, BG10306, BG10305, BG11725, BG12575, BG11013, BG11611

Subsystem: Lipids